Gut microbiome atlas model msp_0229: Exchange and demand reactions
Organism: Prevotella sp. 885 (metagenomic species pangenome msp_0229)
137 reactions.

Boundary reactions, boundary, both ways: Cl-; Cu2+; Mg; Ca2+; H2O; H2; Fe2+; fe3; L-Alanine; L-Arginine; L-Asparagine; L-Aspartate; L-Cysteine; L-Glutamate; L-Glutamine; L-Histidine; L-Isoleucine; L-Leucine; L-Lysine; L-Methionine; L-Phenylalanine; L-Threonine; L-Tryptophan; L-Tyrosine; L-Valine; Glycine; L-Proline; Mn2+; Co2+; Folate; H+; Zn2+; L-Serine.
Boundary reactions, boundary, closed by default: Sulfate; NH3; Nitrite; O2; H2S; Amylotriose; BIOT; Cytidine; Cytosine; D-Alanine; Deoxyguanosine; Deoxyinosine; Deoxyuridine; D-Serine; Glycerol; GSH; Guanine; Homocysteine; L-Inositol; Ornithine; PPi; XAN; 5'-Deoxyadenosine; BET; Calomide; Cbl; Citrate; Cys-Gly; Glycolaldehyde; Maltohexaose; Methanol; N-Acetyl-D-glucosamine; Putrescine; Sorbitol; Spermidine; Taurine; Thiamin; TRHL; Oxidized glutathione; Adenine; Nicotinamide; D-Glutamate; Nitrate; N-Acetyl-D-mannosamine; Siroheme; Menaquinone 7; 2-Demethylmenaquinone 8; Menaquinone 8; Ubiquinone-8; ABEE; Neu5Ac; Nicotinamide ribonucleotide; 1,2-Diacyl-sn-glycerol dioctadecanoyl; Cholesterol; L-Fucose; Arabinan; Amylose; Melitose; H2O2; Sulfite.
Boundary reactions, boundary, leaves the system: Biomass; Butyrate; D-Lactate; Ethanol; Formate; L-Lactate; Propionate; CO2; Acetate; Succinate; Acetaldehyde; Choline; Acetoacetate; Formaldehyde; Fumarate; indol; Isovaleric acid.
Boundary reactions, boundary, enters the system: Phosphate; D-Glucose; Adenosine; AMP; Deoxyadenosine; Deoxycytidine; D-Ribose; Heme; HYXN; Inosine; LACT; L-Arabinose; Maltose; Niacin; Pyridoxal; Riboflavin; Sucrose; Thyminose; Uracil; Uridine; D-Arabinose; PAN; D-Fructose; D-Mannose; beta D-Galactose; Starch; Melibiose.